Triacylglycerol Degradation TG(18:3(6Z,9Z,12Z)/18:2(9Z,12Z)/20:0) (SMP0013243, PW014107)

Organism: Arabidopsis thaliana
Category: Metabolic

Summary:
In higher plants, the primary seed storage reserve is triacylglycerol rather than carbohydrates. Thus, triacylglycerol degradation is an important pathway from which plants obtain energy for growth. First, triacylglycerol lipase, an enzyme localized to the oil body (storage vacuole) membrane, catalyzes the conversion of a triglyceride into a 1,2-diglyceride. Second, the predicted enzyme diglyceride lipase (coloured orange in the image) is theorized to catalyze the conversion of a 1,2-diglyceride iinto a 2-acylglycerol. Third, a 2-acylglycerol is spontaneously converted into a 1-monoglyceride. Fourth, acylhydrolase catalyzes the conversion of a 1-monoglyceride into glycerol. Fifth, glycerol kinase catalyzes the conversion of glycerol into glycerol 3-phosphate. Sixth, glycerol-3-phosphate dehydrogenase (coloured dark green in the image), localized to the mitochondrial inner membrane, catalyzes the conversion of glycerol 3-phosphate into glycerone phosphate.

Proteins:
glycerol kinase (NHO1, Q9M8L4); acylhydrolase (DSEL, O49523); glycerol 3-phosphate transporter (?, Z0Z000); glycerol-3-phosphate dehydrogenase (SDP6, Q9SS48); diglyceride lipase (?, Z0Z000); triacylglycerol lipase (SDP1, Q9LZA6)

Metabolites:
Adenosine diphosphate; Adenosine triphosphate; Arachidic acid; DG(18:3(6Z,9Z,12Z)/18:2(9Z,12Z)/0:0); Gamma-Linolenic acid; Glycerol; Glycerol 3-phosphate; Glycerone phosphate; Hydrogen Ion; Linoleic acid; MG(0:0/18:2(9Z,12Z)/0:0); MG(18:2(9Z,12Z)/0:0/0:0); TG(18:3(6Z,9Z,12Z)/18:2(9Z,12Z)/20:0); Water; an electron-transfer quinone; electron-transfer quinol

Reactions and transport:
1. Water + TG(18:3(6Z,9Z,12Z)/18:2(9Z,12Z)/20:0) => Arachidic acid + Hydrogen Ion + DG(18:3(6Z,9Z,12Z)/18:2(9Z,12Z)/0:0); catalyst: triacylglycerol lipase (SDP1); EC 3.1.1.3
2. Water + DG(18:3(6Z,9Z,12Z)/18:2(9Z,12Z)/0:0) => Gamma-Linolenic acid + Hydrogen Ion + MG(0:0/18:2(9Z,12Z)/0:0); catalyst: diglyceride lipase (?); EC 3.1.1.34/3.1.1.79
3. MG(0:0/18:2(9Z,12Z)/0:0) => MG(18:2(9Z,12Z)/0:0/0:0); spontaneous
4. Water + MG(18:2(9Z,12Z)/0:0/0:0) => Glycerol + Linoleic acid + Hydrogen Ion; catalyst: acylhydrolase (DSEL); EC 3.1.1.23
5. Glycerol + Adenosine triphosphate <=> Adenosine diphosphate + Hydrogen Ion + Glycerol 3-phosphate; catalyst: glycerol kinase (NHO1); EC 2.7.1.30
6. Transport: Glycerol 3-phosphate [Cytosol] => Glycerol 3-phosphate [Mitochondrial Inner Membrane]; transporter: glycerol 3-phosphate transporter (?)
7. Glycerol 3-phosphate + an electron-transfer quinone => Glycerone phosphate + electron-transfer quinol; catalyst: glycerol-3-phosphate dehydrogenase (SDP6); EC 1.1.5.3

Linked pathways:
diacylglycerol and triacylglycerol biosynthesis via TG(18:3(6Z,9Z,12Z)/18:2(9Z,12Z)/20:0)

References:
PMID 22303259, PMID 21477884, PMID 14756771, PMID 12586344